Glyoxylate and dicarboxylate metabolism in Saccharomyces cerevisiae S288C
Subsystem of The Consensus Genome-Scale Metabolic Model of Yeast (hongzhonglu/digital_cell_course), a genome-scale metabolic model of Saccharomyces cerevisiae S288C. It holds 9 reactions and 5 genes.

- 2 hydrogen peroxide → 2 H2O + oxygen in the cytoplasm. catalase (EC 1.11.1.6), encoded by CTT1 [YGR088W]. PMID 3536508. KEGG ID curated (PR #220)
- 2 hydrogen peroxide → 2 H2O + oxygen in the peroxisome. catalase (EC 1.11.1.6), encoded by CTA1 [YDR256C]. PMID 9931255.
- isocitrate → glyoxylate + succinate in the cytoplasm. isocitrate lyase (EC 4.1.3.1, 4.1.3.30), encoded by ICL1 [YER065C].
- NAD + glycolate ⇌ glyoxylate + H+ + NADH in the cytoplasm. Glycolate:NAD+ oxidoreductase (EC 1.1.1.26), encoded by GOR1 [YNL274C]. added after new annotation (PR #142)
- 3-oxalomalate(3-) ⇌ glyoxylate + oxaloacetate in the cytoplasm. 3-oxalomalate glyoxylate-lyase (oxaloacetate-forming) (EC 4.1.3.13), no gene assigned. added after the Biolog update (PR #149); rhea:22032;3-oxalomalate(3-)_C Source
- CoA + H+ + 2-hydroxyglutarate ⇌ glyoxylate + H2O + propionyl-CoA in the cytoplasm. seed:rxn00681, no gene assigned. metabolites observed in metabolomics data (PR #156) | model.S(400,3932) curated (PR #222) | model.S(601,3932) curated (PR #222) | model.S(610,3932) curated (PR #222)
- glyoxylate + H2O + propionyl-CoA → CoA + H+ + (2R,3S)-3-methylmalate in the cytoplasm. malate/beta-methylmalate synthase (EC 2.3.3.-), no gene assigned. metabolites observed in metabolomics data (PR #156)
- ATP + CoA + Oxalate ⇌ AMP + diphosphate + Oxalyl-CoA in the peroxisome. oxalate:CoA ligase (AMP-forming) (EC 6.-.-.-), encoded by PCS60 [YBR222C]. added after new annotation (PR #142)
- H2O + 2-phosphoglycolate → phosphate + glycolate in the cytoplasm. 2-phosphoglycolate phosphohydrolase (EC 3.1.3.18), no gene assigned. added after the Biolog update (PR #149); rhea:14369;2-phosphoglycolate_P Source